Phospholipid Biosynthesis in Saccharomyces cerevisiae S288C
Subsystem of Saccharomyces cerevisiae S288c (NBISweden/workshop_omics_integration), a genome-scale metabolic model of Saccharomyces cerevisiae S288C. It holds 44 reactions and 39 genes.

1. Choline kinase, EC 2.7.1.32
   ATP + Choline -> ADP + Choline phosphate + H+  (cytosol)
   Genes: CKI1

2. Choline phosphate cytididyltransferase, EC 2.7.7.15
   Choline phosphate + CTP + H+ -> CDPcholine + Diphosphate  (cytosol)
   Genes: PCT1

3. Diacylglycerol cholinephosphotransferase  yeast specific
   0.01 1 2 Diacylglycerol yeast specific + CDPcholine -> CMP + H+ + 0.01 Phosphatidylcholine yeast specific  (cytosol)
   Genes: CPT1 or EPT1

4. CDP Diacylglycerol synthetase  yeast specific  mitochondrial
   CTP + H+ + 0.01 Phosphatidate yeast specific <-> 0.01 CDPdiacylglycerol yeast specific + Diphosphate  (mitochondria)
   Genes: CDS1

5. CDP diacylglycerol  serine O phosphatidyltransferae  yeast specific  mitochondrial
   0.01 CDPdiacylglycerol yeast specific + Glycerol 3-phosphate <-> CMP + H+ + 0.01 Phosphatidylglycerophosphate yeast specific  (mitochondria)
   Genes: PGS1

6. Phosphatidylglycerol phosphate phosphatase A  yeast specific  mitochondrial
   H2O + 0.01 Phosphatidylglycerophosphate yeast specific -> 0.01 Phosphatidylglycerol yeast specific + Phosphate  (mitochondria)

7. Cardiolipin synthase  yeast specific  mitochondrial
   0.01 CDPdiacylglycerol yeast specific + 0.01 Phosphatidylglycerol yeast specific -> 0.01 Cardiolipin yeast specific + CMP + H+  (mitochondria)
   Genes: CRD1

8. Phosphatidylserine synthase  yeast specific  mitochondrial
   0.01 CDPdiacylglycerol yeast specific + L-Serine <-> CMP + H+ + 0.01 Phosphatidylserine yeast specific  (mitochondria)
   Genes: CHO1

9. Phosphatidylserine decarboxylase  yeast specific  mitochondrial
   H+ + 0.01 Phosphatidylserine yeast specific -> CO2 + 0.01 Phosphatidylethanolamine yeast specific  (mitochondria)
   Genes: PSD1

10. Ethanolamine kinase, EC 2.7.1.82
   ATP + Ethanolamine -> ADP + Ethanolamine phosphate + H+  (cytosol)
   Genes: EKI1

11. Phosphoethanolamine cytidyltransferase, EC 2.7.7.14
   CTP + Ethanolamine phosphate + H+ -> CDPethanolamine + Diphosphate  (cytosol)
   Genes: ECT1

12. Ethanolaminephosphotransferase  yeast specific
   0.01 1 2 Diacylglycerol yeast specific + CDPethanolamine <-> CMP + H+ + 0.01 Phosphatidylethanolamine yeast specific  (cytosol)
   Genes: EPT1

13. Phosphatidylethanolamine N methyltransferase  yeast specific
   S-Adenosyl-L-methionine + 0.01 Phosphatidylethanolamine yeast specific -> S-Adenosyl-L-homocysteine + H+ + 0.01 Phosphatidyl N methylethanolamine yeast specific  (cytosol)
   Genes: CHO2

14. Methylene fatty acyl phospholipid synthase  yeast specific
   S-Adenosyl-L-methionine + 0.01 Phosphatidyl N methylethanolamine yeast specific -> S-Adenosyl-L-homocysteine + H+ + 0.01 Phosphatidyl N dimethylethanolamine  (cytosol)
   Genes: OPI3

15. Phosphatidyl N methylethanolamine N methyltransferase  yeast specific
   S-Adenosyl-L-methionine + 0.01 Phosphatidyl N dimethylethanolamine -> S-Adenosyl-L-homocysteine + H+ + 0.01 Phosphatidylcholine yeast specific  (cytosol)
   Genes: OPI3

16. Glycerol 3 phosphate acyltransferase  glycerol 3 phosphate   yeast specific
   0.02 Decanoyl-CoA (n-C10:0CoA) + 0.06 Dodecanoyl-CoA (n-C12:0CoA) + Glycerol 3-phosphate + 0.17 Hexadecenoyl-CoA (n-C16:1CoA) + 0.09 Octadecynoyl CoA n C182CoA + 0.24 Octadecenoyl-CoA (n-C18:1CoA) + 0.27 Palmitoyl-CoA (n-C16:0CoA) + 0.05 Stearoyl-CoA (n-C18:0CoA) + 0.1 Tetradecanoyl-CoA (n-C14:0CoA) -> 0.01 1 Acyl sn glycerol 3 phosphate + Coenzyme A  (cytosol)
   Genes: GPT2 or SCT1

17. 1 Acyl glycerol 3 phosphate acyltransferase  yeast specific
   0.01 1 Acyl sn glycerol 3 phosphate + 0.02 Decanoyl-CoA (n-C10:0CoA) + 0.06 Dodecanoyl-CoA (n-C12:0CoA) + 0.17 Hexadecenoyl-CoA (n-C16:1CoA) + 0.09 Octadecynoyl CoA n C182CoA + 0.24 Octadecenoyl-CoA (n-C18:1CoA) + 0.27 Palmitoyl-CoA (n-C16:0CoA) + 0.05 Stearoyl-CoA (n-C18:0CoA) + 0.1 Tetradecanoyl-CoA (n-C14:0CoA) -> Coenzyme A + 0.01 Phosphatidate yeast specific  (cytosol)
   Genes: SLC1 or unknown gene

18. Diacylglycerol pyrophosphate phosphatase  yeast specific
   H2O + 0.01 Phosphatidate yeast specific -> 0.01 1 2 Diacylglycerol yeast specific + Phosphate  (cytosol)
   Genes: LPP1 or DPP1

19. CDP Diacylglycerol synthetase  yeast specific
   CTP + H+ + 0.01 Phosphatidate yeast specific <-> 0.01 CDPdiacylglycerol yeast specific + Diphosphate  (cytosol)
   Genes: CDS1

20. Phosphatidylinositol synthase  yeast specific
   0.01 CDPdiacylglycerol yeast specific + Myo-Inositol -> CMP + H+ + 0.01 Phosphatidyl 1D myo inositol yeast specific  (cytosol)
   Genes: PIS1

21. 1 phosphatidylinositol 3 kinase  yeast specific
   ATP + 0.01 Phosphatidyl 1D myo inositol yeast specific -> ADP + H+ + 0.01 Phosphatidyl 1D myo 3 inositol yeast specific  (cytosol)
   Genes: VPS34 or TOR2 or TOR1

22. Phosphatidylinositol 3 phosphate 4 kinase  yeast specific
   ATP + 0.01 Phosphatidyl 1D myo 3 inositol yeast specific -> ADP + H+ + 0.01 Phosphatidyl 1D myo inositol 3 4 bisphosphate yeast specific  (cytosol)

23. Phosphatidylinositol 3 phosphate 5 kinase  yeast specfic
   ATP + 0.01 Phosphatidyl 1D myo 3 inositol yeast specific -> ADP + H+ + 0.01 1 Phosphatidyl D myo inositol 3 5 bisphosphate yeast specific  (cytosol)
   Genes: FAB1

24. 1 phosphatidylinositol 3 5 bisphosphate 5 phosphatase  yeast specific
   H2O + 0.01 1 Phosphatidyl D myo inositol 3 5 bisphosphate yeast specific -> Phosphate + 0.01 Phosphatidyl 1D myo 3 inositol yeast specific  (cytosol)
   Genes: INP53 or INP52 or SAC1

25. Phosphatidylinositol 4 kinase  yeast specific
   ATP + 0.01 Phosphatidyl 1D myo inositol yeast specific -> ADP + H+ + 0.01 Phosphatidyl 1D myo 4 inositol yeast specific  (cytosol)
   Genes: PIK1 or STT4

26. Phosphatidylinositol 4 phosphate 5 kinase  yeast specfic
   ATP + 0.01 Phosphatidyl 1D myo 4 inositol yeast specific -> ADP + H+ + 0.01 1 Phosphatidyl D myo inositol 4 5 bisphosphate yeast specific  (cytosol)
   Genes: MSS4

27. 1 phosphatidylinositol 4 5 bisphosphate 5 phosphatase  yeast specific
   H2O + 0.01 1 Phosphatidyl D myo inositol 4 5 bisphosphate yeast specific -> Phosphate + 0.01 Phosphatidyl 1D myo 4 inositol yeast specific  (cytosol)
   Genes: INP54 or INP52 or INP53 or INP51

28. 1 phosphatidylinositol 4 5 bisphosphate phosphodiesterase  yeast specific
   H2O + 0.01 1 Phosphatidyl D myo inositol 4 5 bisphosphate yeast specific -> 0.01 1 2 Diacylglycerol yeast specific + H+ + 1D myo Inositol 1 4 5 trisphosphate  (cytosol)
   Genes: PLC1

29. Phosphatidylserine synthase  yeast specific
   0.01 CDPdiacylglycerol yeast specific + L-Serine <-> CMP + H+ + 0.01 Phosphatidylserine yeast specific  (cytosol)
   Genes: CHO1

30. Phosphatidate kinase  yeast specific
   ATP + 0.01 Phosphatidate yeast specific -> ADP + 0.01 Diacylglycerol pyrophosphate yeast specific  (cytosol)

31. Lipid phosphate phosphatase  yeast specific
   0.01 Diacylglycerol pyrophosphate yeast specific + H2O -> H+ + 0.01 Phosphatidate yeast specific + Phosphate  (cytosol)
   Genes: DPP1 or LPP1

32. Glycerol 3 phosphate acyltransferase  glycerone phosphate   yeast specific
   0.02 Decanoyl-CoA (n-C10:0CoA) + 0.06 Dodecanoyl-CoA (n-C12:0CoA) + Dihydroxyacetone phosphate + 0.17 Hexadecenoyl-CoA (n-C16:1CoA) + 0.09 Octadecynoyl CoA n C182CoA + 0.24 Octadecenoyl-CoA (n-C18:1CoA) + 0.27 Palmitoyl-CoA (n-C16:0CoA) + 0.05 Stearoyl-CoA (n-C18:0CoA) + 0.1 Tetradecanoyl-CoA (n-C14:0CoA) -> 0.01 1 Acyl glycerone 3 phosphate yeast specific + Coenzyme A  (cytosol)
   Genes: GPT2 or SCT1

33. Acyldihydroxyacetonephosphate reductase  yeast specific
   0.01 1 Acyl glycerone 3 phosphate yeast specific + H+ + Nicotinamide adenine dinucleotide phosphate - reduced -> 0.01 1 Acyl sn glycerol 3 phosphate + Nicotinamide adenine dinucleotide phosphate  (cytosol)
   Genes: AYR1

34. Lyso phosphatidylcholine acyltransferase acyltransferase  yeast specific
   0.01 1 Acyl sn glycerol 3 phosphocholine yeast specific + 0.02 Decanoyl-CoA (n-C10:0CoA) + 0.06 Dodecanoyl-CoA (n-C12:0CoA) + 0.17 Hexadecenoyl-CoA (n-C16:1CoA) + 0.09 Octadecynoyl CoA n C182CoA + 0.24 Octadecenoyl-CoA (n-C18:1CoA) + 0.27 Palmitoyl-CoA (n-C16:0CoA) + 0.05 Stearoyl-CoA (n-C18:0CoA) + 0.1 Tetradecanoyl-CoA (n-C14:0CoA) -> Coenzyme A + 0.01 Phosphatidylcholine yeast specific  (cytosol)
   Genes: TAZ1

35. Inositol 1 4 5 triphosphate 6 kinase  nucleus
   ATP + 1D myo Inositol 1 4 5 trisphosphate -> ADP + H+ + 1D myo Inositol 1 4 5 6 tetrakisphosphate  (nucleus)
   Genes: ARG82

36. Inositol 1 4 5 6  tetrakisphosphate 3 kinase  nucleus
   ATP + 1D myo Inositol 1 4 5 6 tetrakisphosphate -> ADP + H+ + 1D myo Inositol 1 3 4 5 6 pentakisphosphate  (nucleus)
   Genes: ARG82

37. Inositol 1 3 4 5 6 pentakisphosphate 2 kinase  nuclear
   ATP + 1D myo Inositol 1 3 4 5 6 pentakisphosphate -> ADP + H+ + Myo-Inositol hexakisphosphate  (nucleus)
   Genes: IPK1

38. Inositol 1 4 5 trisphosphate 3 kinase  nucleus
   ATP + 1D myo Inositol 1 4 5 trisphosphate -> ADP + H+ + 1D myo Inositol 1 3 4 5 tetrakisphosphate  (nucleus)
   Genes: ARG82

39. Inositol 1 3 4 5 triphosphate 6 kinase  nucleus
   ATP + 1D myo Inositol 1 3 4 5 tetrakisphosphate -> ADP + H+ + 1D myo Inositol 1 3 4 5 6 pentakisphosphate  (nucleus)
   Genes: ARG82

40. Myo Inositol 1 phosphate synthase, EC 5.5.1.4
   D-Glucose 6-phosphate -> 1D-myo-Inositol 1-phosphate  (cytosol)
   Genes: INO1

41. Myo-inositol 1-phosphatase, EC 3.1.3.25
   H2O + 1D-myo-Inositol 1-phosphate -> Myo-Inositol + Phosphate  (cytosol)
   Genes: INM1

42. Phosphatidylinositol 4 kinase  nuclear  yeast specifc
   ATP + 0.01 Phosphatidyl 1D myo inositol yeast specific -> ADP + H+ + 0.01 Phosphatidyl 1D myo 4 inositol yeast specific  (nucleus)
   Genes: PIK1

43. Phosphatidylserine decarboxylase  yeast specific  Golgi
   H+ + 0.01 Phosphatidylserine yeast specific -> CO2 + 0.01 Phosphatidylethanolamine yeast specific  (golgi apparatus)
   Genes: PSD2

44. Phosphatidylserine decarboxylase  yeast specific  vacuolar
   H+ + 0.01 Phosphatidylserine yeast specific -> CO2 + 0.01 Phosphatidylethanolamine yeast specific  (vacuole)
   Genes: PSD2